Lipoic acid metabolism in Methylocella silvestris (strain BL2 / DSM 15510 / NCIMB 13906)
Subsystem of Path2Models BMID000000141260, a genome-scale metabolic model of Methylocella silvestris (strain BL2 / DSM 15510 / NCIMB 13906). It holds 4 reactions and 2 genes.
The model assigns no subsystems; reactions are grouped by the KEGG pathway of their KEGG reaction, so a group may be only a fragment of its pathway. Arrows are two-way because the pipeline did not curate directions.

1. protein N6-(octanoyl)lysine:sulfur sulfurtransferase, EC 2.8.1.8
   2 5'-deoxyadenosine + 2 L-methionine zwitterion + a [lipoyl-carrier protein] N6-lipoyl-L-lysine ⇌ 2 S-adenosyl-L-methionine + Protein N6-(octanoyl)lysine + 2 a sulfur acceptor  (intracellular)
   Genes: Msil_0523

2. octanoyl-[acp]:protein N6-octanoyltransferase, EC 2.3.1.181
   apoprotein + octanoyl-[acyl-carrier protein] ⇌ Protein N6-(octanoyl)lysine + holo-[acyl-carrier protein]  (intracellular)
   Genes: Msil_0698

3. lipoyl-[acp]:protein N6-lipoyltransferase, EC 2.3.1.181
   holo-[acyl-carrier protein] + a [lipoyl-carrier protein] N6-lipoyl-L-lysine ⇌ Lipoyl-[acp] + apoprotein  (intracellular)
   Genes: Msil_0698

4. octanoyl-[acp]:sulfur sulfurtransferase, EC 2.8.1.8
   2 5'-deoxyadenosine + 2 L-methionine zwitterion + Lipoyl-[acp] ⇌ 2 S-adenosyl-L-methionine + 2 a sulfur acceptor + octanoyl-[acyl-carrier protein]  (intracellular)
   Genes: Msil_0523

Genes: Msil_0523, Msil_0698